Propanoate metabolism in Bacillus subtilis subsp. subtilis str. BSP1
Subsystem of Path2Models BMID000000142751, a genome-scale metabolic model of Bacillus subtilis subsp. subtilis str. BSP1. It holds 22 reactions and 22 genes.
The model assigns no subsystems; reactions are grouped by the KEGG pathway of their KEGG reaction, so a group may be only a fragment of its pathway. Arrows are two-way because the pipeline did not curate directions.

1. Methylmalonyl-CoA epimerase (MNXR3601_i), EC 5.1.99.1
   (R)-methylmalonyl-CoA(5-) ⇌ (S)-methylmalonyl-CoA(5-)  (intracellular)
   Genes: A7A1_3650
   KEGG R02765

2. Propanoyl-CoA:carbon-dioxide ligase (ADP-forming) (MNXR4384_i), EC 6.4.1.3
   H(+) + (S)-methylmalonyl-CoA(5-) + ADP + phosphate ⇌ ATP + bicarbonate + propionyl-CoA(4-)  (intracellular)
   Genes: A7A1_3651
   KEGG R01859

3. Acetyl-CoA:carbon-dioxide ligase (ADP-forming) (MNXR358_i), EC 6.4.1.2
   H(+) + malonyl-CoA(5-) + ADP + phosphate ⇌ acetyl-CoA(4-) + ATP + bicarbonate  (intracellular)
   Genes: A7A1_0712 or A7A1_0760 or A7A1_0761 or A7A1_3607 or A7A1_3608
   KEGG R00742

4. Acetyl-CoA:acetyl-CoA C-acetyltransferase (MNXR341_i), EC 2.3.1.16, 2.3.1.9
   CoA + acetoacetyl-CoA(4-) ⇌ 2 acetyl-CoA(4-)  (intracellular)
   Genes: A7A1_3625 or A7A1_3699
   KEGG R00238

5. 3-Oxopropanoate:NAD+ oxidoreductase (decarboxylating, CoA-acetylating) (MNXR3607_i), EC 1.2.1.-, 1.2.1.18, 1.2.1.27
   CoA + 3-oxopropanoate + NAD(+) ⇌ NADH(2-) + CO(2) + acetyl-CoA(4-)  (intracellular)
   Genes: A7A1_1966
   KEGG R00705

6. 3-Oxopropanoate:NADP+ oxidoreductase (decarboxylating, CoA-acetylating) (MNXR5704_i), EC 1.2.1.-, 1.2.1.18
   CO(2) + acetyl-CoA(4-) + NADPH ⇌ CoA + 3-oxopropanoate + NADP(+)  (intracellular)
   Genes: A7A1_1966
   KEGG R00706

7. beta-alanine:2-oxoglutarate aminotransferase (MNXR32735_i), EC 2.6.1.19, 2.6.1.55
   3-oxopropanoate + L-glutamate ⇌ beta-alanine zwitterion + 2-oxoglutarate  (intracellular)
   Genes: A7A1_3088
   KEGG R00908

8. L-Alanine:3-oxopropanoate aminotransferase (MNXR738_i), EC 2.6.1.18
   3-oxopropanoate + L-alanine zwitterion ⇌ beta-alanine zwitterion + pyruvate  (intracellular)
   Genes: A7A1_3088
   KEGG R00907

9. (2S,3R)-3-hydroxybutane-1,2,3-tricarboxylate pyruvate-lyase (succinate-forming) (MNXR3442_i), EC 4.1.3.30
   pyruvate + succinate(2-) ⇌ (2S,3R)-3-hydroxybutane-1,2,3-tricarboxylate  (intracellular)
   Genes: A7A1_3630
   KEGG R00409

10. 3-oxopropanoate:NADP+ oxidoreductase (CoA-malonylating) (MNXR8994_i), EC 1.2.1.-, 1.2.1.18, 1.2.1.75
   H(+) + malonyl-CoA(5-) + NADPH ⇌ CoA + 3-oxopropanoate + NADP(+)  (intracellular)
   Genes: A7A1_1966
   KEGG R00740

11. Acetoacetyl-CoA:acetate CoA-transferase (MNXR340_i), EC 2.8.3.8
   acetoacetate + acetyl-CoA(4-) ⇌ acetoacetyl-CoA(4-) + acetate  (intracellular)
   Genes: A7A1_2844
   KEGG R01359

12. (S)-Methylmalonate semialdehyde:NAD+ oxidoreductase (CoA-propanoylating) (MNXR3609_i), EC 1.2.1.27
   CoA + NAD(+) + (S)-methylmalonate semialdehyde ⇌ NADH(2-) + CO(2) + propionyl-CoA(4-)  (intracellular)
   Genes: A7A1_1966
   KEGG R00935

13. 3-Oxopropanoate:NAD+ oxidoreductase (decarboxylating, CoA-acetylating) (MNXR15324_i), EC 1.2.1.18
   H(+) + NADH(2-) + (R)-methylmalonyl-CoA(5-) ⇌ CoA + NAD(+) + (S)-methylmalonate semialdehyde  (intracellular)
   Genes: A7A1_1966
   KEGG R03381

14. 2-Hydroxybutyrate:NAD+ oxidoreductase (MNXR96_i), EC 1.1.1.27
   H(+) + NADH(2-) + 2-oxobutanoate ⇌ 2-hydroxybutyrate + NAD(+)  (intracellular)
   Genes: A7A1_1893
   KEGG R01000

15. propanoyl-CoA:phosphate propanoyltransferase (MNXR4501_i), EC 2.3.1.8, 2.3.1.n10
   CoA + propanoyl phosphate ⇌ propionyl-CoA(4-) + phosphate  (intracellular)
   Genes: A7A1_0185
   KEGG R00921

16. Propionyladenylate:CoA propionyltransferase (MNXR5630_i), EC 6.2.1.1, 6.2.1.17
   H(+) + AMP + propionyl-CoA(4-) ⇌ CoA + propanoyl-AMP(1-)  (intracellular)
   Genes: A7A1_0724 or A7A1_1704
   KEGG R00926

17. ATP:propanoate adenylyltransferase (MNXR5887_i), EC 2.8.3.1, 6.2.1.1, 6.2.1.17
   H(+) + ATP + propionate ⇌ diphosphate(3-) + propanoyl-AMP(1-)  (intracellular)
   Genes: A7A1_0724 or A7A1_1704
   KEGG R01354

18. glycerone-phosphate phosphate-lyase (methylglyoxal-forming) (MNXR3520_i), EC 4.2.3.3
   methylglyoxal + phosphate ⇌ glycerone phosphate  (intracellular)
   Genes: A7A1_2937
   KEGG R01016

19. 2-Hydroxybutane-1,2,3-tricarboxylate hydro-lyase (MNXR3440_i), EC 4.2.1.79
   (2R,3S)-2-methylcitrate ⇌ (Z)-but-2-ene-1,2,3-tricarboxylate + H2O  (intracellular)
   Genes: A7A1_3629
   KEGG R04424

20. ATP:propanoate phosphotransferase (MNXR4375_i), EC 2.7.2.1, 2.7.2.15
   ATP + propionate ⇌ propanoyl phosphate + ADP  (intracellular)
   Genes: A7A1_0733
   KEGG R01353

21. Succinate:CoA ligase (ADP-forming) (MNXR4958_i), EC 6.2.1.4, 6.2.1.5
   ADP + phosphate + succinyl-CoA(5-) ⇌ CoA + succinate(2-) + ATP  (intracellular)
   Genes: A7A1_3475 or A7A1_3476
   KEGG R00405

22. Succinate:CoA ligase (GDP-forming) (MNXR55927_i), EC 6.2.1.4
   H(+) + CoA + succinate(2-) + GTP ⇌ GDP(2-) + phosphate + succinyl-CoA(5-)  (intracellular)
   Genes: A7A1_3475 or A7A1_3476
   KEGG R00432